Path2Models BMID000000142273: Tropane, piperidine and pyridine alkaloid biosynthesis
Organism: Escherichia coli (strain ATCC 9637 / CCM 2024 / DSM 1116 / NCIMB 8666 / NRRL B-766 / W)
5 reactions and 4 genes.
The model assigns no subsystems; reactions are grouped by the KEGG pathway of their KEGG reaction, so a group may be only a fragment of its pathway. Arrows are two-way because the pipeline did not curate directions.

1. L-Phenylalanine:2-oxoglutarate aminotransferase (MNXR32168_i), EC 2.6.1.1, 2.6.1.24, 2.6.1.42, 2.6.1.5, 2.6.1.57, 2.6.1.58, 2.6.1.60, 2.6.1.7, 2.6.1.9
   2-oxoglutarate + L-phenylalanine ⇌ keto-phenylpyruvate + L-glutamate  (intracellular)
   Genes: ECW_m4419 or ECW_m2181
   KEGG R00694

2. L-phenylalanine:pyruvate aminotransferase (MNXR8072_i), EC 2.6.1.58
   pyruvate + L-phenylalanine ⇌ keto-phenylpyruvate + L-alanine zwitterion  (intracellular)
   Genes: ECW_m2181 or ECW_m4419
   KEGG R00692

3. L-lysine carboxy-lyase (cadaverine-forming) (MNXR3346_i), EC 4.1.1.18
   H(+) + L-lysinium(1+) ⇌ CO(2) + cadaverine  (intracellular)
   Genes: MetaCyc_GJE5_4479_MONOMER
   KEGG R00462

4. primary-amine oxidase (MNXR16856_i), EC 1.4.3.21
   H(+) + H2O + dioxygen + cadaverine ⇌ H(+) + NH4(+) + hydrogen peroxide + 5-aminopentanal  (intracellular)
   Genes: ECW_m1520
   KEGG R06740

5. primary-amine oxidase (MNXR3833_i), EC 1.4.3.21, 1.4.3.6
   H(+) + NH4(+) + 1-methylpyrrolinium + hydrogen peroxide ⇌ H(+) + N-methylputrescinium(2+) + dioxygen  (intracellular)
   Genes: ECW_m1520
   KEGG R04027